iCre1355_auto (FarukEfe/McMasterU-iGEM-2025-Modelling): Glycerolipid metabolism (part 3 of 4)
Organism: Chlamydomonas reinhardtii
348 reactions and 65 genes.

173. phospholipid: diacylglycerol acyltransferase (18:1(9Z)) (PLDAGAT1819Z1819Z1819Z4)
   1,2-di-(9Z)-octadecenoyl-sn-glycerol 3-phosphate + 1,2-Diacyl-sn-glycerol (1,2-di-(9Z)-octadecenoyl, 18:1(9Z)/18:1(9Z)) -> 1-octadec-9-enoyl-sn-glycerol 3-phosphate + Triacylglycerol (18:1(9Z)/18:1(9Z)/18:1(9Z))  (cytosol)
   Genes: Cre02.g106400.t1.1

174. phospholipid: diacylglycerol acyltransferase (16:0) (PLDAGAT1819Z1819Z1601)
   1-(11Z)-octadecenoyl,2-hexadecanoyl-sn-glycerol 3-phosphate + 1,2-Diacyl-sn-glycerol (1,2-di-(9Z)-octadecenoyl, 18:1(9Z)/18:1(9Z)) -> 1-octadec-11-enoyl-sn-glycerol 3-phosphate + Triacylglycerol (18:1(9Z)/18:1(9Z)/16:0)  (cytosol)
   Genes: Cre02.g106400.t1.1

175. phospholipid: diacylglycerol acyltransferase (16:0) (PLDAGAT1819Z1819Z1602)
   1-(9Z)-octadecenoyl,2-hexadecanoyl-sn-glycerol 3-phosphate + 1,2-Diacyl-sn-glycerol (1,2-di-(9Z)-octadecenoyl, 18:1(9Z)/18:1(9Z)) -> 1-octadec-9-enoyl-sn-glycerol 3-phosphate + Triacylglycerol (18:1(9Z)/18:1(9Z)/16:0)  (cytosol)
   Genes: Cre02.g106400.t1.1

176. phospholipid: diacylglycerol acyltransferase (18:1(11Z)) (PLDAGAT1819Z1819Z18111Z1)
   1-hexadecanoyl,2-(11Z)-octadecenoyl-sn-glycerol 3-phosphate + 1,2-Diacyl-sn-glycerol (1,2-di-(9Z)-octadecenoyl, 18:1(9Z)/18:1(9Z)) -> 1-hexadecanoyl-sn-glycerol 3-phosphate + Triacylglycerol (18:1(9Z)/18:1(9Z)/18:1(11Z))  (cytosol)
   Genes: Cre02.g106400.t1.1

177. 1-hexadecanoyl-sn-glycerol 3-phosphate O-acyltransferase ((9Z)-C18:1) (CoA substrate) (AGPATCOA1601819Z)
   1-hexadecanoyl-sn-glycerol 3-phosphate + (9Z)-octadecenoyl-coa -> CoA + 1-hexadecanoyl,2-(9Z)-octadecenoyl-sn-glycerol 3-phosphate  (cytosol)
   Genes: Cre09.g398289.t1.1

178. phosphatidate phosphatase (16:0/18:1(9Z)) (PAPA1601819Z)
   1-hexadecanoyl,2-(9Z)-octadecenoyl-sn-glycerol 3-phosphate + H2O -> 1,2-Diacyl-sn-glycerol (1-hexadecanoyl,2-(9Z)-octadecenoyl, 16:0/18:1(9Z)) + Phosphate  (cytosol)

179. diacylglycerol kinase (16:0/18:1(9Z)) (DAGK1601819Z)
   ATP + 1,2-Diacyl-sn-glycerol (1-hexadecanoyl,2-(9Z)-octadecenoyl, 16:0/18:1(9Z)) -> ADP + 1-hexadecanoyl,2-(9Z)-octadecenoyl-sn-glycerol 3-phosphate + H+  (cytosol)
   Genes: Cre07.g312400.t1.1 or Cre07.g325550.t1.1

180. phospholipid: diacylglycerol acyltransferase (18:1(9Z)) (PLDAGAT16018111Z1819Z1)
   1-hexadecanoyl,2-(9Z)-octadecenoyl-sn-glycerol 3-phosphate + 1,2-Diacyl-sn-glycerol (1-hexadecanoyl,2-(11Z)-octadecenoyl, 16:0/18:1(11Z)) -> 1-hexadecanoyl-sn-glycerol 3-phosphate + Triacylglycerol (16:0/18:1(11Z)/18:1(9Z))  (cytosol)
   Genes: Cre02.g106400.t1.1

181. phospholipid: diacylglycerol acyltransferase (18:1(9Z)) (PLDAGAT1601819Z1819Z1)
   1-hexadecanoyl,2-(9Z)-octadecenoyl-sn-glycerol 3-phosphate + 1,2-Diacyl-sn-glycerol (1-hexadecanoyl,2-(9Z)-octadecenoyl, 16:0/18:1(9Z)) -> 1-hexadecanoyl-sn-glycerol 3-phosphate + Triacylglycerol (16:0/18:1(9Z)/18:1(9Z))  (cytosol)
   Genes: Cre02.g106400.t1.1

182. phospholipid: diacylglycerol acyltransferase (18:1(9Z)) (PLDAGAT1801819Z1819Z1)
   1-hexadecanoyl,2-(9Z)-octadecenoyl-sn-glycerol 3-phosphate + 1,2-Diacyl-sn-glycerol (1-octadecanoyl,2-(9Z)-octadecenoyl, 18:0/18:1(9Z)) -> 1-hexadecanoyl-sn-glycerol 3-phosphate + Triacylglycerol (18:0/18:1(9Z)/18:1(9Z))  (cytosol)
   Genes: Cre02.g106400.t1.1

183. phospholipid: diacylglycerol acyltransferase (18:1(9Z)) (PLDAGAT18111Z18111Z1819Z1)
   1-hexadecanoyl,2-(9Z)-octadecenoyl-sn-glycerol 3-phosphate + 1,2-Diacyl-sn-glycerol (1,2-di-(11Z)-octadecenoyl, 18:1(11Z)/18:1(11Z)) -> 1-hexadecanoyl-sn-glycerol 3-phosphate + Triacylglycerol (18:1(11Z)/18:1(11Z)/18:1(9Z))  (cytosol)
   Genes: Cre02.g106400.t1.1

184. phospholipid: diacylglycerol acyltransferase (18:1(9Z)) (PLDAGAT18111Z1819Z1819Z1)
   1-hexadecanoyl,2-(9Z)-octadecenoyl-sn-glycerol 3-phosphate + 1,2-Diacyl-sn-glycerol (1-(11Z)-octadecenoyl,2-(9Z)-octadecenoyl, 18:1(11Z)/18:1(9Z)) -> 1-hexadecanoyl-sn-glycerol 3-phosphate + Triacylglycerol (18:1(11Z)/18:1(9Z)/18:1(9Z))  (cytosol)
   Genes: Cre02.g106400.t1.1

185. phospholipid: diacylglycerol acyltransferase (18:1(9Z)) (PLDAGAT1819Z18111Z1819Z1)
   1-hexadecanoyl,2-(9Z)-octadecenoyl-sn-glycerol 3-phosphate + 1,2-Diacyl-sn-glycerol (1-(9Z)-octadecenoyl,2-(11Z)-octadecenoyl, 18:1(9Z)/18:1(11Z)) -> 1-hexadecanoyl-sn-glycerol 3-phosphate + Triacylglycerol (18:1(9Z)/18:1(11Z)/18:1(9Z))  (cytosol)
   Genes: Cre02.g106400.t1.1

186. phospholipid: diacylglycerol acyltransferase (18:1(9Z)) (PLDAGAT1819Z1819Z1819Z1)
   1-hexadecanoyl,2-(9Z)-octadecenoyl-sn-glycerol 3-phosphate + 1,2-Diacyl-sn-glycerol (1,2-di-(9Z)-octadecenoyl, 18:1(9Z)/18:1(9Z)) -> 1-hexadecanoyl-sn-glycerol 3-phosphate + Triacylglycerol (18:1(9Z)/18:1(9Z)/18:1(9Z))  (cytosol)
   Genes: Cre02.g106400.t1.1

187. phospholipid: diacylglycerol acyltransferase (16:0) (PLDAGAT1601819Z1601)
   1-(11Z)-octadecenoyl,2-hexadecanoyl-sn-glycerol 3-phosphate + 1,2-Diacyl-sn-glycerol (1-hexadecanoyl,2-(9Z)-octadecenoyl, 16:0/18:1(9Z)) -> 1-octadec-11-enoyl-sn-glycerol 3-phosphate + Triacylglycerol (16:0/18:1(9Z)/16:0)  (cytosol)
   Genes: Cre02.g106400.t1.1

188. phospholipid: diacylglycerol acyltransferase (16:0) (PLDAGAT1601819Z1602)
   1-(9Z)-octadecenoyl,2-hexadecanoyl-sn-glycerol 3-phosphate + 1,2-Diacyl-sn-glycerol (1-hexadecanoyl,2-(9Z)-octadecenoyl, 16:0/18:1(9Z)) -> 1-octadec-9-enoyl-sn-glycerol 3-phosphate + Triacylglycerol (16:0/18:1(9Z)/16:0)  (cytosol)
   Genes: Cre02.g106400.t1.1

189. phospholipid: diacylglycerol acyltransferase (18:1(11Z)) (PLDAGAT1601819Z18111Z1)
   1-hexadecanoyl,2-(11Z)-octadecenoyl-sn-glycerol 3-phosphate + 1,2-Diacyl-sn-glycerol (1-hexadecanoyl,2-(9Z)-octadecenoyl, 16:0/18:1(9Z)) -> 1-hexadecanoyl-sn-glycerol 3-phosphate + Triacylglycerol (16:0/18:1(9Z)/18:1(11Z))  (cytosol)
   Genes: Cre02.g106400.t1.1

190. phospholipid: diacylglycerol acyltransferase (18:1(11Z)) (PLDAGAT1601819Z18111Z2)
   1-(11Z)-octadecenoyl,2-(11Z)-octadecenoyl-sn-glycerol 3-phosphate + 1,2-Diacyl-sn-glycerol (1-hexadecanoyl,2-(9Z)-octadecenoyl, 16:0/18:1(9Z)) -> 1-octadec-11-enoyl-sn-glycerol 3-phosphate + Triacylglycerol (16:0/18:1(9Z)/18:1(11Z))  (cytosol)
   Genes: Cre02.g106400.t1.1

191. phospholipid: diacylglycerol acyltransferase (18:1(11Z)) (PLDAGAT1601819Z18111Z3)
   1-(9Z)-octadecenoyl,2-(11Z)-octadecenoyl-sn-glycerol 3-phosphate + 1,2-Diacyl-sn-glycerol (1-hexadecanoyl,2-(9Z)-octadecenoyl, 16:0/18:1(9Z)) -> 1-octadec-9-enoyl-sn-glycerol 3-phosphate + Triacylglycerol (16:0/18:1(9Z)/18:1(11Z))  (cytosol)
   Genes: Cre02.g106400.t1.1

192. phospholipid: diacylglycerol acyltransferase (18:1(9Z)) (PLDAGAT1601819Z1819Z2)
   1-octadecanoyl,2-(9Z)-octadecenoyl-sn-glycerol 3-phosphate + 1,2-Diacyl-sn-glycerol (1-hexadecanoyl,2-(9Z)-octadecenoyl, 16:0/18:1(9Z)) -> 1-octadecanoyl-sn-glycerol 3-phosphate + Triacylglycerol (16:0/18:1(9Z)/18:1(9Z))  (cytosol)
   Genes: Cre02.g106400.t1.1

193. 1-octadecanoyl-sn-glycerol 3-phosphate O-acyltransferase ((9Z)-C18:1) (CoA substrate) (AGPATCOA1801819Z)
   1-octadecanoyl-sn-glycerol 3-phosphate + (9Z)-octadecenoyl-coa -> CoA + 1-octadecanoyl,2-(9Z)-octadecenoyl-sn-glycerol 3-phosphate  (cytosol)
   Genes: Cre09.g398289.t1.1

194. phosphatidate phosphatase (18:0/18:1(9Z)) (PAPA1801819Z)
   1-octadecanoyl,2-(9Z)-octadecenoyl-sn-glycerol 3-phosphate + H2O -> 1,2-Diacyl-sn-glycerol (1-octadecanoyl,2-(9Z)-octadecenoyl, 18:0/18:1(9Z)) + Phosphate  (cytosol)

195. diacylglycerol kinase (18:0/18:1(9Z)) (DAGK1801819Z)
   ATP + 1,2-Diacyl-sn-glycerol (1-octadecanoyl,2-(9Z)-octadecenoyl, 18:0/18:1(9Z)) -> ADP + 1-octadecanoyl,2-(9Z)-octadecenoyl-sn-glycerol 3-phosphate + H+  (cytosol)
   Genes: Cre07.g312400.t1.1 or Cre07.g325550.t1.1

196. phospholipid: diacylglycerol acyltransferase (18:1(9Z)) (PLDAGAT16018111Z1819Z2)
   1-octadecanoyl,2-(9Z)-octadecenoyl-sn-glycerol 3-phosphate + 1,2-Diacyl-sn-glycerol (1-hexadecanoyl,2-(11Z)-octadecenoyl, 16:0/18:1(11Z)) -> 1-octadecanoyl-sn-glycerol 3-phosphate + Triacylglycerol (16:0/18:1(11Z)/18:1(9Z))  (cytosol)
   Genes: Cre02.g106400.t1.1

197. phospholipid: diacylglycerol acyltransferase (18:1(9Z)) (PLDAGAT1801819Z1819Z2)
   1-octadecanoyl,2-(9Z)-octadecenoyl-sn-glycerol 3-phosphate + 1,2-Diacyl-sn-glycerol (1-octadecanoyl,2-(9Z)-octadecenoyl, 18:0/18:1(9Z)) -> 1-octadecanoyl-sn-glycerol 3-phosphate + Triacylglycerol (18:0/18:1(9Z)/18:1(9Z))  (cytosol)
   Genes: Cre02.g106400.t1.1

198. phospholipid: diacylglycerol acyltransferase (18:1(9Z)) (PLDAGAT18111Z18111Z1819Z2)
   1-octadecanoyl,2-(9Z)-octadecenoyl-sn-glycerol 3-phosphate + 1,2-Diacyl-sn-glycerol (1,2-di-(11Z)-octadecenoyl, 18:1(11Z)/18:1(11Z)) -> 1-octadecanoyl-sn-glycerol 3-phosphate + Triacylglycerol (18:1(11Z)/18:1(11Z)/18:1(9Z))  (cytosol)
   Genes: Cre02.g106400.t1.1

199. phospholipid: diacylglycerol acyltransferase (18:1(9Z)) (PLDAGAT18111Z1819Z1819Z2)
   1-octadecanoyl,2-(9Z)-octadecenoyl-sn-glycerol 3-phosphate + 1,2-Diacyl-sn-glycerol (1-(11Z)-octadecenoyl,2-(9Z)-octadecenoyl, 18:1(11Z)/18:1(9Z)) -> 1-octadecanoyl-sn-glycerol 3-phosphate + Triacylglycerol (18:1(11Z)/18:1(9Z)/18:1(9Z))  (cytosol)
   Genes: Cre02.g106400.t1.1

200. phospholipid: diacylglycerol acyltransferase (18:1(9Z)) (PLDAGAT1819Z18111Z1819Z2)
   1-octadecanoyl,2-(9Z)-octadecenoyl-sn-glycerol 3-phosphate + 1,2-Diacyl-sn-glycerol (1-(9Z)-octadecenoyl,2-(11Z)-octadecenoyl, 18:1(9Z)/18:1(11Z)) -> 1-octadecanoyl-sn-glycerol 3-phosphate + Triacylglycerol (18:1(9Z)/18:1(11Z)/18:1(9Z))  (cytosol)
   Genes: Cre02.g106400.t1.1

201. phospholipid: diacylglycerol acyltransferase (18:1(9Z)) (PLDAGAT1819Z1819Z1819Z2)
   1-octadecanoyl,2-(9Z)-octadecenoyl-sn-glycerol 3-phosphate + 1,2-Diacyl-sn-glycerol (1,2-di-(9Z)-octadecenoyl, 18:1(9Z)/18:1(9Z)) -> 1-octadecanoyl-sn-glycerol 3-phosphate + Triacylglycerol (18:1(9Z)/18:1(9Z)/18:1(9Z))  (cytosol)
   Genes: Cre02.g106400.t1.1

202. phospholipid: diacylglycerol acyltransferase (16:0) (PLDAGAT1801819Z1601)
   1-(11Z)-octadecenoyl,2-hexadecanoyl-sn-glycerol 3-phosphate + 1,2-Diacyl-sn-glycerol (1-octadecanoyl,2-(9Z)-octadecenoyl, 18:0/18:1(9Z)) -> 1-octadec-11-enoyl-sn-glycerol 3-phosphate + Triacylglycerol (18:0/18:1(9Z)/16:0)  (cytosol)
   Genes: Cre02.g106400.t1.1

203. phospholipid: diacylglycerol acyltransferase (16:0) (PLDAGAT1801819Z1602)
   1-(9Z)-octadecenoyl,2-hexadecanoyl-sn-glycerol 3-phosphate + 1,2-Diacyl-sn-glycerol (1-octadecanoyl,2-(9Z)-octadecenoyl, 18:0/18:1(9Z)) -> 1-octadec-9-enoyl-sn-glycerol 3-phosphate + Triacylglycerol (18:0/18:1(9Z)/16:0)  (cytosol)
   Genes: Cre02.g106400.t1.1

204. phospholipid: diacylglycerol acyltransferase (18:1(11Z)) (PLDAGAT1801819Z18111Z1)
   1-hexadecanoyl,2-(11Z)-octadecenoyl-sn-glycerol 3-phosphate + 1,2-Diacyl-sn-glycerol (1-octadecanoyl,2-(9Z)-octadecenoyl, 18:0/18:1(9Z)) -> 1-hexadecanoyl-sn-glycerol 3-phosphate + Triacylglycerol (18:0/18:1(9Z)/18:1(11Z))  (cytosol)
   Genes: Cre02.g106400.t1.1

205. phospholipid: diacylglycerol acyltransferase (18:1(11Z)) (PLDAGAT1801819Z18111Z2)
   1-(11Z)-octadecenoyl,2-(11Z)-octadecenoyl-sn-glycerol 3-phosphate + 1,2-Diacyl-sn-glycerol (1-octadecanoyl,2-(9Z)-octadecenoyl, 18:0/18:1(9Z)) -> 1-octadec-11-enoyl-sn-glycerol 3-phosphate + Triacylglycerol (18:0/18:1(9Z)/18:1(11Z))  (cytosol)
   Genes: Cre02.g106400.t1.1

206. phospholipid: diacylglycerol acyltransferase (18:1(11Z)) (PLDAGAT1801819Z18111Z3)
   1-(9Z)-octadecenoyl,2-(11Z)-octadecenoyl-sn-glycerol 3-phosphate + 1,2-Diacyl-sn-glycerol (1-octadecanoyl,2-(9Z)-octadecenoyl, 18:0/18:1(9Z)) -> 1-octadec-9-enoyl-sn-glycerol 3-phosphate + Triacylglycerol (18:0/18:1(9Z)/18:1(11Z))  (cytosol)
   Genes: Cre02.g106400.t1.1

207. phospholipid: diacylglycerol acyltransferase (18:1(11Z)) (PLDAGAT1819Z1819Z18111Z2)
   1-(11Z)-octadecenoyl,2-(11Z)-octadecenoyl-sn-glycerol 3-phosphate + 1,2-Diacyl-sn-glycerol (1,2-di-(9Z)-octadecenoyl, 18:1(9Z)/18:1(9Z)) -> 1-octadec-11-enoyl-sn-glycerol 3-phosphate + Triacylglycerol (18:1(9Z)/18:1(9Z)/18:1(11Z))  (cytosol)
   Genes: Cre02.g106400.t1.1

208. phospholipid: diacylglycerol acyltransferase (18:1(11Z)) (PLDAGAT1819Z1819Z18111Z3)
   1-(9Z)-octadecenoyl,2-(11Z)-octadecenoyl-sn-glycerol 3-phosphate + 1,2-Diacyl-sn-glycerol (1,2-di-(9Z)-octadecenoyl, 18:1(9Z)/18:1(9Z)) -> 1-octadec-9-enoyl-sn-glycerol 3-phosphate + Triacylglycerol (18:1(9Z)/18:1(9Z)/18:1(11Z))  (cytosol)
   Genes: Cre02.g106400.t1.1

209. phospholipid: diacylglycerol acyltransferase (18:1(9Z)) (PLDAGAT1819Z1819Z1819Z3)
   1-(11Z)-octadecenoyl,2-(9Z)-octadecenoyl-sn-glycerol 3-phosphate + 1,2-Diacyl-sn-glycerol (1,2-di-(9Z)-octadecenoyl, 18:1(9Z)/18:1(9Z)) -> 1-octadec-11-enoyl-sn-glycerol 3-phosphate + Triacylglycerol (18:1(9Z)/18:1(9Z)/18:1(9Z))  (cytosol)
   Genes: Cre02.g106400.t1.1

210. phospholipid: diacylglycerol acyltransferase (18:1(11Z)) (PLDAGAT18111Z18111Z18111Z3)
   1-(9Z)-octadecenoyl,2-(11Z)-octadecenoyl-sn-glycerol 3-phosphate + 1,2-Diacyl-sn-glycerol (1,2-di-(11Z)-octadecenoyl, 18:1(11Z)/18:1(11Z)) -> 1-octadec-9-enoyl-sn-glycerol 3-phosphate + Triacylglycerol (18:1(11Z)/18:1(11Z)/18:1(11Z))  (cytosol)
   Genes: Cre02.g106400.t1.1

211. phospholipid: diacylglycerol acyltransferase (18:1(11Z)) (PLDAGAT18111Z1819Z18111Z3)
   1-(9Z)-octadecenoyl,2-(11Z)-octadecenoyl-sn-glycerol 3-phosphate + 1,2-Diacyl-sn-glycerol (1-(11Z)-octadecenoyl,2-(9Z)-octadecenoyl, 18:1(11Z)/18:1(9Z)) -> 1-octadec-9-enoyl-sn-glycerol 3-phosphate + Triacylglycerol (18:1(11Z)/18:1(9Z)/18:1(11Z))  (cytosol)
   Genes: Cre02.g106400.t1.1

212. phospholipid: diacylglycerol acyltransferase (18:1(11Z)) (PLDAGAT1819Z18111Z18111Z3)
   1-(9Z)-octadecenoyl,2-(11Z)-octadecenoyl-sn-glycerol 3-phosphate + 1,2-Diacyl-sn-glycerol (1-(9Z)-octadecenoyl,2-(11Z)-octadecenoyl, 18:1(9Z)/18:1(11Z)) -> 1-octadec-9-enoyl-sn-glycerol 3-phosphate + Triacylglycerol (18:1(9Z)/18:1(11Z)/18:1(11Z))  (cytosol)
   Genes: Cre02.g106400.t1.1

213. phospholipid: diacylglycerol acyltransferase (16:0) (PLDAGAT18111Z18111Z1602)
   1-(9Z)-octadecenoyl,2-hexadecanoyl-sn-glycerol 3-phosphate + 1,2-Diacyl-sn-glycerol (1,2-di-(11Z)-octadecenoyl, 18:1(11Z)/18:1(11Z)) -> 1-octadec-9-enoyl-sn-glycerol 3-phosphate + Triacylglycerol (18:1(11Z)/18:1(11Z)/16:0)  (cytosol)
   Genes: Cre02.g106400.t1.1

214. phospholipid: diacylglycerol acyltransferase (16:0) (PLDAGAT18111Z1819Z1602)
   1-(9Z)-octadecenoyl,2-hexadecanoyl-sn-glycerol 3-phosphate + 1,2-Diacyl-sn-glycerol (1-(11Z)-octadecenoyl,2-(9Z)-octadecenoyl, 18:1(11Z)/18:1(9Z)) -> 1-octadec-9-enoyl-sn-glycerol 3-phosphate + Triacylglycerol (18:1(11Z)/18:1(9Z)/16:0)  (cytosol)
   Genes: Cre02.g106400.t1.1

215. phospholipid: diacylglycerol acyltransferase (18:1(11Z)) (PLDAGAT1819Z18111Z18111Z1)
   1-hexadecanoyl,2-(11Z)-octadecenoyl-sn-glycerol 3-phosphate + 1,2-Diacyl-sn-glycerol (1-(9Z)-octadecenoyl,2-(11Z)-octadecenoyl, 18:1(9Z)/18:1(11Z)) -> 1-hexadecanoyl-sn-glycerol 3-phosphate + Triacylglycerol (18:1(9Z)/18:1(11Z)/18:1(11Z))  (cytosol)
   Genes: Cre02.g106400.t1.1

216. phospholipid: diacylglycerol acyltransferase (18:1(11Z)) (PLDAGAT1819Z18111Z18111Z2)
   1-(11Z)-octadecenoyl,2-(11Z)-octadecenoyl-sn-glycerol 3-phosphate + 1,2-Diacyl-sn-glycerol (1-(9Z)-octadecenoyl,2-(11Z)-octadecenoyl, 18:1(9Z)/18:1(11Z)) -> 1-octadec-11-enoyl-sn-glycerol 3-phosphate + Triacylglycerol (18:1(9Z)/18:1(11Z)/18:1(11Z))  (cytosol)
   Genes: Cre02.g106400.t1.1

217. phospholipid: diacylglycerol acyltransferase (16:0) (PLDAGAT18111Z1819Z1601)
   1-(11Z)-octadecenoyl,2-hexadecanoyl-sn-glycerol 3-phosphate + 1,2-Diacyl-sn-glycerol (1-(11Z)-octadecenoyl,2-(9Z)-octadecenoyl, 18:1(11Z)/18:1(9Z)) -> 1-octadec-11-enoyl-sn-glycerol 3-phosphate + Triacylglycerol (18:1(11Z)/18:1(9Z)/16:0)  (cytosol)
   Genes: Cre02.g106400.t1.1

218. phospholipid: diacylglycerol acyltransferase (18:1(11Z)) (PLDAGAT18111Z1819Z18111Z1)
   1-hexadecanoyl,2-(11Z)-octadecenoyl-sn-glycerol 3-phosphate + 1,2-Diacyl-sn-glycerol (1-(11Z)-octadecenoyl,2-(9Z)-octadecenoyl, 18:1(11Z)/18:1(9Z)) -> 1-hexadecanoyl-sn-glycerol 3-phosphate + Triacylglycerol (18:1(11Z)/18:1(9Z)/18:1(11Z))  (cytosol)
   Genes: Cre02.g106400.t1.1

219. phospholipid: diacylglycerol acyltransferase (18:1(11Z)) (PLDAGAT18111Z1819Z18111Z2)
   1-(11Z)-octadecenoyl,2-(11Z)-octadecenoyl-sn-glycerol 3-phosphate + 1,2-Diacyl-sn-glycerol (1-(11Z)-octadecenoyl,2-(9Z)-octadecenoyl, 18:1(11Z)/18:1(9Z)) -> 1-octadec-11-enoyl-sn-glycerol 3-phosphate + Triacylglycerol (18:1(11Z)/18:1(9Z)/18:1(11Z))  (cytosol)
   Genes: Cre02.g106400.t1.1

220. phospholipid: diacylglycerol acyltransferase (18:1(11Z)) (PLDAGAT18111Z18111Z18111Z2)
   1-(11Z)-octadecenoyl,2-(11Z)-octadecenoyl-sn-glycerol 3-phosphate + 1,2-Diacyl-sn-glycerol (1,2-di-(11Z)-octadecenoyl, 18:1(11Z)/18:1(11Z)) -> 1-octadec-11-enoyl-sn-glycerol 3-phosphate + Triacylglycerol (18:1(11Z)/18:1(11Z)/18:1(11Z))  (cytosol)
   Genes: Cre02.g106400.t1.1

221. phospholipid: diacylglycerol acyltransferase (18:1(11Z)) (PLDAGAT18111Z18111Z18111Z1)
   1-hexadecanoyl,2-(11Z)-octadecenoyl-sn-glycerol 3-phosphate + 1,2-Diacyl-sn-glycerol (1,2-di-(11Z)-octadecenoyl, 18:1(11Z)/18:1(11Z)) -> 1-hexadecanoyl-sn-glycerol 3-phosphate + Triacylglycerol (18:1(11Z)/18:1(11Z)/18:1(11Z))  (cytosol)
   Genes: Cre02.g106400.t1.1

222. glycerol-3-phosphate: acyl-coa acyltransferase (18:0) (G3PAT180), EC 2.3.1.15
   Glycerol 3-phosphate + octadecanoyl-coa -> 1-octadecanoyl-sn-glycerol 3-phosphate + CoA  (cytosol)
   Genes: Cre06.g273250.t1.2

223. glycerol-3-phosphate: acyl-coa acyltransferase (18:1(9Z)) (G3PAT1819Z)
   Glycerol 3-phosphate + (9Z)-octadecenoyl-coa -> 1-octadec-9-enoyl-sn-glycerol 3-phosphate + CoA  (cytosol)
   Genes: Cre06.g273250.t1.2

224. glycerol-3-phosphate: acyl-coa acyltransferase (18:1(11Z)) (G3PAT181), EC 2.3.1.15
   Glycerol 3-phosphate + (11Z)-octadecenoyl-coa -> 1-octadec-11-enoyl-sn-glycerol 3-phosphate + CoA  (cytosol)
   Genes: Cre06.g273250.t1.2

225. diacylglycerol kinase (16:0/18:1(11Z)) (DAGK16018111Z)
   ATP + 1,2-Diacyl-sn-glycerol (1-hexadecanoyl,2-(11Z)-octadecenoyl, 16:0/18:1(11Z)) -> ADP + 1-hexadecanoyl,2-(11Z)-octadecenoyl-sn-glycerol 3-phosphate + H+  (cytosol)
   Genes: Cre07.g312400.t1.1 or Cre07.g325550.t1.1

226. phospholipid: diacylglycerol acyltransferase (18:1(11Z)) (PLDAGAT16018111Z18111Z1)
   1-hexadecanoyl,2-(11Z)-octadecenoyl-sn-glycerol 3-phosphate + 1,2-Diacyl-sn-glycerol (1-hexadecanoyl,2-(11Z)-octadecenoyl, 16:0/18:1(11Z)) -> 1-hexadecanoyl-sn-glycerol 3-phosphate + Triacylglycerol (16:0/18:1(11Z)/18:1(11Z))  (cytosol)
   Genes: Cre02.g106400.t1.1

227. glycerol-3-phosphate acyltransferase (C16:0) (G3PAT160h), EC 2.3.1.15
   Glycerol 3-phosphate + Palmitoyl-ACP (n-C16:0ACP) -> 1-hexadecanoyl-sn-glycerol 3-phosphate + acyl carrier protein  (chloroplast)
   Genes: Cre13.g577100.t1.2 and Cre02.g143000.t1.2

228. 1-hexadecanoyl-sn-glycerol 3-phosphate O-acyltransferase ((9Z)-C18:1) (ACP substrate) (AGPAT1601819Zh)
   1-hexadecanoyl-sn-glycerol 3-phosphate + cis-octadec-9-enoyl-[acyl-carrier protein] ((9Z)-n-C18:1) -> acyl carrier protein + 1-hexadecanoyl,2-(9Z)-octadecenoyl-sn-glycerol 3-phosphate  (chloroplast)
   Genes: Cre13.g577100.t1.2 and Cre09.g398289.t1.1

229. phosphatidate phosphatase (16:0/18:1(9Z)), chloroplast (PAPA1601819Zh)
   1-hexadecanoyl,2-(9Z)-octadecenoyl-sn-glycerol 3-phosphate + H2O -> 1,2-Diacyl-sn-glycerol (1-hexadecanoyl,2-(9Z)-octadecenoyl, 16:0/18:1(9Z)) + Phosphate  (chloroplast)
   Genes: Cre05.g230900.t1.1 or Cre05.g240000.t1.2 or Cre12.g506600.t1.2

230. diacylglycerol kinase (16:0/18:1(9Z)), chloroplast (DAGK1601819Zh)
   ATP + 1,2-Diacyl-sn-glycerol (1-hexadecanoyl,2-(9Z)-octadecenoyl, 16:0/18:1(9Z)) -> ADP + 1-hexadecanoyl,2-(9Z)-octadecenoyl-sn-glycerol 3-phosphate + H+  (chloroplast)
   Genes: Cre07.g312400.t1.1 or Cre07.g325550.t1.1

231. 1-hexadecanoyl-sn-glycerol 3-phosphate O-acyltransferase (n-C16:0) (ACP substrate) (AGPAT160h), EC 2.3.1.51
   1-hexadecanoyl-sn-glycerol 3-phosphate + Palmitoyl-ACP (n-C16:0ACP) -> acyl carrier protein + 1,2-dihexadecanoyl-sn-glycerol 3-phosphate  (chloroplast)
   Genes: Cre13.g577100.t1.2 and Cre09.g398289.t1.1

232. Phosphatidate phosphatase (n-C16:0) (PAPA160h), EC 3.1.3.4
   1,2-dihexadecanoyl-sn-glycerol 3-phosphate + H2O -> 1,2-Diacyl-sn-glycerol (dihexadecanoyl, n-C16:0) + Phosphate  (chloroplast)
   Genes: Cre05.g230900.t1.1 or Cre05.g240000.t1.2 or Cre12.g506600.t1.2

233. diacylglycerol kinase (n-C16:0) (DAGK160h), EC 2.7.1.107
   1,2-Diacyl-sn-glycerol (dihexadecanoyl, n-C16:0) + ATP -> ADP + H+ + 1,2-dihexadecanoyl-sn-glycerol 3-phosphate  (chloroplast)
   Genes: Cre07.g312400.t1.1 or Cre07.g325550.t1.1

234. sulfolipid synthase (16:0/16:0) (SQDGS160)
   UDP-6-sulfoquinovose + 1,2-Diacyl-sn-glycerol (dihexadecanoyl, n-C16:0) -> Sulfoquinovosyldiacylglycerol (dihexadecanoyl, n-C16:0) + UDP + H+  (chloroplast)
   Genes: Cre01.g038550.t1.1

235. glycerol-3-phosphate acyltransferase (C18:0) (G3PAT180h), EC 2.3.1.15
   Glycerol 3-phosphate + Octadecanoyl-ACP (n-C18:0ACP) -> 1-octadecanoyl-sn-glycerol 3-phosphate + acyl carrier protein  (chloroplast)
   Genes: Cre13.g577100.t1.2 and Cre02.g143000.t1.2

236. 1-octadecanoyl-sn-glycerol 3-phosphate O-acyltransferase ((9Z)-C18:1) (ACP substrate) (AGPAT1801819Zh)
   1-octadecanoyl-sn-glycerol 3-phosphate + cis-octadec-9-enoyl-[acyl-carrier protein] ((9Z)-n-C18:1) -> acyl carrier protein + 1-octadecanoyl,2-(9Z)-octadecenoyl-sn-glycerol 3-phosphate  (chloroplast)
   Genes: Cre13.g577100.t1.2 and Cre09.g398289.t1.1

237. phosphatidate phosphatase (18:0/18:1(9Z)), chloroplast (PAPA1801819Zh)
   1-octadecanoyl,2-(9Z)-octadecenoyl-sn-glycerol 3-phosphate + H2O -> 1,2-Diacyl-sn-glycerol (1-octadecanoyl,2-(9Z)-octadecenoyl, 18:0/18:1(9Z)) + Phosphate  (chloroplast)
   Genes: Cre05.g230900.t1.1 or Cre05.g240000.t1.2 or Cre12.g506600.t1.2

238. diacylglycerol kinase (18:0/18:1(9Z)), chloroplast (DAGK1801819Zh)
   ATP + 1,2-Diacyl-sn-glycerol (1-octadecanoyl,2-(9Z)-octadecenoyl, 18:0/18:1(9Z)) -> ADP + 1-octadecanoyl,2-(9Z)-octadecenoyl-sn-glycerol 3-phosphate + H+  (chloroplast)
   Genes: Cre07.g312400.t1.1 or Cre07.g325550.t1.1

239. glycerol-3-phosphate acyltransferase ((9Z)-C18:1) (G3PAT1819Zh)
   Glycerol 3-phosphate + cis-octadec-9-enoyl-[acyl-carrier protein] ((9Z)-n-C18:1) -> 1-octadec-9-enoyl-sn-glycerol 3-phosphate + acyl carrier protein  (chloroplast)
   Genes: Cre13.g577100.t1.2 and Cre02.g143000.t1.2

240. 1-octadec-9-enoyl-sn-glycerol 3-phosphateO-acyltransferase (n-C16:0) (ACP substrate) (AGPAT1819Z160h)
   1-octadec-9-enoyl-sn-glycerol 3-phosphate + Palmitoyl-ACP (n-C16:0ACP) -> acyl carrier protein + 1-(9Z)-octadecenoyl,2-hexadecanoyl-sn-glycerol 3-phosphate  (chloroplast)
   Genes: Cre13.g577100.t1.2 and Cre09.g398289.t1.1

241. phosphatidate phosphatase (18:1(9Z)/16:0) (PAPA1819Z160h)
   1-(9Z)-octadecenoyl,2-hexadecanoyl-sn-glycerol 3-phosphate + H2O -> 1,2-Diacyl-sn-glycerol (1-(9Z)-octadecenoyl,2-hexadecanoyl, 18:1(9Z)/16:0) + Phosphate  (chloroplast)
   Genes: Cre05.g230900.t1.1 or Cre05.g240000.t1.2 or Cre12.g506600.t1.2

242. diacylglycerol kinase (18:1(9Z)/16:0) (DAGK1819Z160h)
   ATP + 1,2-Diacyl-sn-glycerol (1-(9Z)-octadecenoyl,2-hexadecanoyl, 18:1(9Z)/16:0) -> ADP + 1-(9Z)-octadecenoyl,2-hexadecanoyl-sn-glycerol 3-phosphate + H+  (chloroplast)
   Genes: Cre07.g312400.t1.1 or Cre07.g325550.t1.1

243. monogalactosyldiacylglycerol synthase (18:1(9Z)/16:0) (MGDGS1819Z160)
   UDP-galactose + 1,2-Diacyl-sn-glycerol (1-(9Z)-octadecenoyl,2-hexadecanoyl, 18:1(9Z)/16:0) -> UDP + Monogalactosyldiacylglycerol (1-(9Z)-octadecenoyl,2-hexadecanoyl, 18:1(9Z)/16:0) + H+  (chloroplast)
   Genes: Cre13.g585301.t1.1

244. digalactosyldiacylglycerol synthase (18:1(9Z)/16:0) (DGDGS1819Z160)
   Monogalactosyldiacylglycerol (1-(9Z)-octadecenoyl,2-hexadecanoyl, 18:1(9Z)/16:0) + UDP-galactose -> Digalactosyldiacylglycerol (1-(9Z)-octadecenoyl,2-hexadecanoyl, 18:1(9Z)/16:0) + UDP + H+  (chloroplast)
   Genes: Cre13.g583600.t1.2

245. digalatcosyldiacylglycerol palmitate delta7-desaturase (18:1(9Z)/16:1(7Z)) (DGDGD7DS1819Z1617Z)
   Digalactosyldiacylglycerol (1-(9Z)-octadecenoyl,2-hexadecanoyl, 18:1(9Z)/16:0) + Oxidized ferredoxin + O2 + 4 NADPH -> Digalactosyldiacylglycerol (1-(9Z)-octadecenoyl,2-(7Z)-hexadecenoyl, 18:1(9Z)/16:1(7Z)) + Reduced ferredoxin + 2 H2O + 4 NADP+  (chloroplast)
   Genes: (Cre13.g590500.t1.1 or Cre09.g397250.t1.2 or Cre06.g288650.t1.2) and (Cre16.g658400.t1.2 or Cre17.g700950.t1.2 or Cre03.g183850.t1.2 or Cre06.g306350.t1.2 or Cre07.g334800.t1.2 or Cre07.g334800.t2.1)

246. digalactosyl-diacylglycerol galactohydrolase (18:1(9Z)/16:1(7Z)) (DGDGGH1819Z1617Z)
   Digalactosyldiacylglycerol (1-(9Z)-octadecenoyl,2-(7Z)-hexadecenoyl, 18:1(9Z)/16:1(7Z)) + H2O -> Monogalactosyldiacylglycerol (1-(9Z)-octadecenoyl,2-(7Z)-hexadecenoyl, 18:1(9Z)/16:1(7Z)) + D-Galactose  (chloroplast)
   Genes: Cre01.g026250.t1.2

247. omega-6 desaturase (18:1(9Z)/16:2(7Z,10Z)) (MGDG) (MGDGW6DS1819Z1627Z10Z)
   Monogalactosyldiacylglycerol (1-(9Z)-octadecenoyl,2-(7Z)-hexadecenoyl, 18:1(9Z)/16:1(7Z)) + Oxidized ferredoxin + O2 + 4 NADPH -> Monogalactosyldiacylglycerol (1-(9Z)-octadecenoyl,2-(7Z,10Z)-hexadecadienoyl, 18:1(9Z)/16:2(7Z,10Z)) + Reduced ferredoxin + 2 H2O + 4 NADP+  (chloroplast)
   Genes: Cre13.g590500.t1.1 and (Cre16.g658400.t1.2 or Cre17.g700950.t1.2 or Cre03.g183850.t1.2 or Cre06.g306350.t1.2 or Cre07.g334800.t1.2 or Cre07.g334800.t2.1)

248. omega-3 desaturase (18:1(9Z)/16:3(7Z,10Z,13Z)) (MGDG) (MGDGW3DS1819Z1637Z10Z13Z)
   Monogalactosyldiacylglycerol (1-(9Z)-octadecenoyl,2-(7Z,10Z)-hexadecadienoyl, 18:1(9Z)/16:2(7Z,10Z)) + Oxidized ferredoxin + O2 + 4 NADPH -> Monogalactosyldiacylglycerol (1-(9Z)-octadecenoyl,2-(7Z,10Z,13Z)-hexadecatrienoyl, 18:1(9Z)/16:3(7Z,10Z,13Z)) + Reduced ferredoxin + 2 H2O + 4 NADP+  (chloroplast)
   Genes: Cre01.g038600.t1.2 and (Cre16.g658400.t1.2 or Cre17.g700950.t1.2 or Cre03.g183850.t1.2 or Cre06.g306350.t1.2 or Cre07.g334800.t1.2 or Cre07.g334800.t2.1)

249. monogalatcosyldiacylglycerol 16-carbon delta4-desaturase (18:1(9Z)/16:4(4Z,7Z,10Z,13Z)) (MGDGD4DS1819Z1644Z7Z10Z13Z)
   Monogalactosyldiacylglycerol (1-(9Z)-octadecenoyl,2-(7Z,10Z,13Z)-hexadecatrienoyl, 18:1(9Z)/16:3(7Z,10Z,13Z)) + Oxidized ferredoxin + O2 + 4 NADPH -> Monogalactosyldiacylglycerol (1-(9Z)-octadecenoyl,2-(4Z,7Z,10Z,13Z)-hexadecatetraenoyl, 18:1(9Z)/16:4(4Z,7Z,10Z,13Z)) + Reduced ferredoxin + 2 H2O + 4 NADP+  (chloroplast)
   Genes: Cre16.g658400.t1.2 or Cre17.g700950.t1.2 or Cre03.g183850.t1.2 or Cre06.g306350.t1.2 or Cre07.g334800.t1.2 or Cre07.g334800.t2.1

250. omega-6 desaturase (18:2(9Z,12Z)/16:4(4Z,7Z,10Z,13Z)) (MGDGW6DS1829Z12Z1644Z7Z10Z13Z)
   Monogalactosyldiacylglycerol (1-(9Z)-octadecenoyl,2-(4Z,7Z,10Z,13Z)-hexadecatetraenoyl, 18:1(9Z)/16:4(4Z,7Z,10Z,13Z)) + Oxidized ferredoxin + O2 + 4 NADPH -> Monogalactosyldiacylglycerol (1-(9Z,12Z)-octadecadienoyl,2-(4Z,7Z,10Z,13Z)-hexadecatetraenoyl, 18:2(9Z,12Z)/16:4(4Z,7Z,10Z,13Z)) + Reduced ferredoxin + 2 H2O + 4 NADP+  (chloroplast)
   Genes: Cre13.g590500.t1.1 and (Cre16.g658400.t1.2 or Cre17.g700950.t1.2 or Cre03.g183850.t1.2 or Cre06.g306350.t1.2 or Cre07.g334800.t1.2 or Cre07.g334800.t2.1)

251. omega-3 desaturase (18:3(9Z,12Z,15Z)/16:4(4Z,7Z,10Z,13Z)) (MGDG) (MGDGW3DS1839Z12Z15Z1644Z7Z10Z13Z1)
   Monogalactosyldiacylglycerol (1-(9Z,12Z)-octadecadienoyl,2-(4Z,7Z,10Z,13Z)-hexadecatetraenoyl, 18:2(9Z,12Z)/16:4(4Z,7Z,10Z,13Z)) + Oxidized ferredoxin + O2 + 4 NADPH -> Monogalactosyldiacylglycerol (1-(9Z,12Z,15Z)-octadecatrienoyl,2-(4Z,7Z,10Z,13Z)-hexadecatetraenoyl, 18:3(9Z,12Z,15Z)/16:4(4Z,7Z,10Z,13Z)) + Reduced ferredoxin + 2 H2O + 4 NADP+  (chloroplast)
   Genes: Cre01.g038600.t1.2 and (Cre16.g658400.t1.2 or Cre17.g700950.t1.2 or Cre03.g183850.t1.2 or Cre06.g306350.t1.2 or Cre07.g334800.t1.2 or Cre07.g334800.t2.1)

252. omega-6 desaturase (18:2(9Z,12Z)/16:3(7Z,10Z,13Z)) (MGDG) (MGDGW6DS1829Z12Z1637Z10Z13Z)
   Monogalactosyldiacylglycerol (1-(9Z)-octadecenoyl,2-(7Z,10Z,13Z)-hexadecatrienoyl, 18:1(9Z)/16:3(7Z,10Z,13Z)) + Oxidized ferredoxin + O2 + 4 NADPH -> Monogalactosyldiacylglycerol (1-(9Z,12Z)-octadecadienoyl,2-(7Z,10Z,13Z)-hexadecatrienoyl, 18:2(9Z,12Z)/16:3(7Z,10Z,13Z)) + Reduced ferredoxin + 2 H2O + 4 NADP+  (chloroplast)
   Genes: Cre13.g590500.t1.1 and (Cre16.g658400.t1.2 or Cre17.g700950.t1.2 or Cre03.g183850.t1.2 or Cre06.g306350.t1.2 or Cre07.g334800.t1.2 or Cre07.g334800.t2.1)

253. monogalatcosyldiacylglycerol 16-carbon delta4-desaturase (18:2(9Z,12Z)/16:4(4Z,7Z,10Z,13Z)) (MGDGD4DS1829Z12Z1644Z7Z10Z13Z)
   Monogalactosyldiacylglycerol (1-(9Z,12Z)-octadecadienoyl,2-(7Z,10Z,13Z)-hexadecatrienoyl, 18:2(9Z,12Z)/16:3(7Z,10Z,13Z)) + Oxidized ferredoxin + O2 + 4 NADPH -> Monogalactosyldiacylglycerol (1-(9Z,12Z)-octadecadienoyl,2-(4Z,7Z,10Z,13Z)-hexadecatetraenoyl, 18:2(9Z,12Z)/16:4(4Z,7Z,10Z,13Z)) + Reduced ferredoxin + 2 H2O + 4 NADP+  (chloroplast)
   Genes: Cre16.g658400.t1.2 or Cre17.g700950.t1.2 or Cre03.g183850.t1.2 or Cre06.g306350.t1.2 or Cre07.g334800.t1.2 or Cre07.g334800.t2.1

254. omega-3 desaturase (18:3(9Z,12Z,15Z)/16:3(7Z,10Z,13Z)) (MGDG) (MGDGW3DS1839Z12Z15Z1637Z10Z13Z1)
   Monogalactosyldiacylglycerol (1-(9Z,12Z)-octadecadienoyl,2-(7Z,10Z,13Z)-hexadecatrienoyl, 18:2(9Z,12Z)/16:3(7Z,10Z,13Z)) + Oxidized ferredoxin + O2 + 4 NADPH -> Monogalactosyldiacylglycerol (1-(9Z,12Z,15Z)-octadecatrienoyl,2-(7Z,10Z,13Z)-hexadecatrienoyl, 18:3(9Z,12Z,15Z)/16:3(7Z,10Z,13Z)) + Reduced ferredoxin + 2 H2O + 4 NADP+  (chloroplast)
   Genes: Cre01.g038600.t1.2 and (Cre16.g658400.t1.2 or Cre17.g700950.t1.2 or Cre03.g183850.t1.2 or Cre06.g306350.t1.2 or Cre07.g334800.t1.2 or Cre07.g334800.t2.1)

255. omega-3 desaturase (18:3(9Z,12Z,15Z)/16:4(4Z,7Z,10Z,13Z)) (MGDG) (MGDGW3DS1839Z12Z15Z1644Z7Z10Z13Z2)
   Monogalactosyldiacylglycerol (1-(9Z,12Z,15Z)-octadecatrienoyl,2-(7Z,10Z,13Z)-hexadecatrienoyl, 18:3(9Z,12Z,15Z)/16:3(7Z,10Z,13Z)) + Oxidized ferredoxin + O2 + 4 NADPH -> Monogalactosyldiacylglycerol (1-(9Z,12Z,15Z)-octadecatrienoyl,2-(4Z,7Z,10Z,13Z)-hexadecatetraenoyl, 18:3(9Z,12Z,15Z)/16:4(4Z,7Z,10Z,13Z)) + Reduced ferredoxin + 2 H2O + 4 NADP+  (chloroplast)
   Genes: Cre01.g038600.t1.2 and (Cre16.g658400.t1.2 or Cre17.g700950.t1.2 or Cre03.g183850.t1.2 or Cre06.g306350.t1.2 or Cre07.g334800.t1.2 or Cre07.g334800.t2.1)

256. omega-6 desaturase (18:2(9Z,12Z)/16:2(7Z,10Z)) (MGDG) (MGDGW6DS1829Z12Z1627Z10Z1)
   Monogalactosyldiacylglycerol (1-(9Z)-octadecenoyl,2-(7Z,10Z)-hexadecadienoyl, 18:1(9Z)/16:2(7Z,10Z)) + Oxidized ferredoxin + O2 + 4 NADPH -> Monogalactosyldiacylglycerol (1-(9Z,12Z)-octadecadienoyl,2-(7Z,10Z)-hexadecadienoyl, 18:2(9Z,12Z)/16:2(7Z,10Z)) + Reduced ferredoxin + 2 H2O + 4 NADP+  (chloroplast)
   Genes: Cre13.g590500.t1.1 and (Cre16.g658400.t1.2 or Cre17.g700950.t1.2 or Cre03.g183850.t1.2 or Cre06.g306350.t1.2 or Cre07.g334800.t1.2 or Cre07.g334800.t2.1)

257. monogalatcosyldiacylglycerol 16-carbon delta4-desaturase (18:2(9Z,12Z)/16:3(4Z,7Z,10Z)) (MGDGD4DS1829Z12Z1634Z7Z10Z)
   Monogalactosyldiacylglycerol (1-(9Z,12Z)-octadecadienoyl,2-(7Z,10Z)-hexadecadienoyl, 18:2(9Z,12Z)/16:2(7Z,10Z)) + Oxidized ferredoxin + O2 + 4 NADPH -> Monogalactosyldiacylglycerol (1-(9Z,12Z)-octadecadienoyl,2-(4Z,7Z,10Z)-hexadecatrienoyl, 18:2(9Z,12Z)/16:3(4Z,7Z,10Z)) + Reduced ferredoxin + 2 H2O + 4 NADP+  (chloroplast)
   Genes: Cre16.g658400.t1.2 or Cre17.g700950.t1.2 or Cre03.g183850.t1.2 or Cre06.g306350.t1.2 or Cre07.g334800.t1.2 or Cre07.g334800.t2.1

258. omega-3 desaturase (18:2(9Z,12Z)/16:4(4Z,7Z,10Z,13Z)) (MGDGW3DS1829Z12Z1644Z7Z10Z13Z)
   Monogalactosyldiacylglycerol (1-(9Z,12Z)-octadecadienoyl,2-(4Z,7Z,10Z)-hexadecatrienoyl, 18:2(9Z,12Z)/16:3(4Z,7Z,10Z)) + Oxidized ferredoxin + O2 + 4 NADPH -> Monogalactosyldiacylglycerol (1-(9Z,12Z)-octadecadienoyl,2-(4Z,7Z,10Z,13Z)-hexadecatetraenoyl, 18:2(9Z,12Z)/16:4(4Z,7Z,10Z,13Z)) + Reduced ferredoxin + 2 H2O + 4 NADP+  (chloroplast)
   Genes: Cre01.g038600.t1.2 and (Cre16.g658400.t1.2 or Cre17.g700950.t1.2 or Cre03.g183850.t1.2 or Cre06.g306350.t1.2 or Cre07.g334800.t1.2 or Cre07.g334800.t2.1)

259. omega-3 desaturase (18:3(9Z,12Z,15Z)/16:3(4Z,7Z,10Z)) (MGDG) (MGDGW3DS1839Z12Z15Z1634Z7Z10Z)
   Monogalactosyldiacylglycerol (1-(9Z,12Z)-octadecadienoyl,2-(4Z,7Z,10Z)-hexadecatrienoyl, 18:2(9Z,12Z)/16:3(4Z,7Z,10Z)) + Oxidized ferredoxin + O2 + 4 NADPH -> Monogalactosyldiacylglycerol (1-(9Z,12Z,15Z)-octadecatrienoyl,2-(4Z,7Z,10Z)-hexadecatrienoyl, 18:3(9Z,12Z,15Z)/16:3(4Z,7Z,10Z)) + Reduced ferredoxin + 2 H2O + 4 NADP+  (chloroplast)
   Genes: Cre01.g038600.t1.2 and (Cre16.g658400.t1.2 or Cre17.g700950.t1.2 or Cre03.g183850.t1.2 or Cre06.g306350.t1.2 or Cre07.g334800.t1.2 or Cre07.g334800.t2.1)

260. monogalatcosyldiacylglycerol 16-carbon delta4-desaturase (18:3(9Z,12Z,15Z)/16:4(4Z,7Z,10Z,13Z)) (MGDGD4DS1839Z12Z15Z1644Z7Z10Z13Z)
   Monogalactosyldiacylglycerol (1-(9Z,12Z,15Z)-octadecatrienoyl,2-(4Z,7Z,10Z)-hexadecatrienoyl, 18:3(9Z,12Z,15Z)/16:3(4Z,7Z,10Z)) + Oxidized ferredoxin + O2 + 4 NADPH -> Monogalactosyldiacylglycerol (1-(9Z,12Z,15Z)-octadecatrienoyl,2-(4Z,7Z,10Z,13Z)-hexadecatetraenoyl, 18:3(9Z,12Z,15Z)/16:4(4Z,7Z,10Z,13Z)) + Reduced ferredoxin + 2 H2O + 4 NADP+  (chloroplast)
   Genes: Cre16.g658400.t1.2 or Cre17.g700950.t1.2 or Cre03.g183850.t1.2 or Cre06.g306350.t1.2 or Cre07.g334800.t1.2 or Cre07.g334800.t2.1

261. omega-3 desaturase (18:2(9Z,12Z)/16:3(7Z,10Z,13Z)) (MGDG) (MGDGW3DS1829Z12Z1637Z10Z13Z)
   Monogalactosyldiacylglycerol (1-(9Z,12Z)-octadecadienoyl,2-(7Z,10Z)-hexadecadienoyl, 18:2(9Z,12Z)/16:2(7Z,10Z)) + Oxidized ferredoxin + O2 + 4 NADPH -> Monogalactosyldiacylglycerol (1-(9Z,12Z)-octadecadienoyl,2-(7Z,10Z,13Z)-hexadecatrienoyl, 18:2(9Z,12Z)/16:3(7Z,10Z,13Z)) + Reduced ferredoxin + 2 H2O + 4 NADP+  (chloroplast)
   Genes: Cre01.g038600.t1.2 and (Cre16.g658400.t1.2 or Cre17.g700950.t1.2 or Cre03.g183850.t1.2 or Cre06.g306350.t1.2 or Cre07.g334800.t1.2 or Cre07.g334800.t2.1)

262. omega-3 desaturase (18:3(9Z,12Z,15Z)/16:2(7Z,10Z)) (MGDG) (MGDGW3DS1839Z12Z15Z1627Z10Z)
   Monogalactosyldiacylglycerol (1-(9Z,12Z)-octadecadienoyl,2-(7Z,10Z)-hexadecadienoyl, 18:2(9Z,12Z)/16:2(7Z,10Z)) + Oxidized ferredoxin + O2 + 4 NADPH -> Monogalactosyldiacylglycerol (1-(9Z,12Z,15Z)-octadecatrienoyl,2-(7Z,10Z)-hexadecadienoyl, 18:3(9Z,12Z,15Z)/16:2(7Z,10Z)) + Reduced ferredoxin + 2 H2O + 4 NADP+  (chloroplast)
   Genes: Cre01.g038600.t1.2 and (Cre16.g658400.t1.2 or Cre17.g700950.t1.2 or Cre03.g183850.t1.2 or Cre06.g306350.t1.2 or Cre07.g334800.t1.2 or Cre07.g334800.t2.1)

263. monogalatcosyldiacylglycerol 16-carbon delta4-desaturase (18:3(9Z,12Z,15Z)/16:3(4Z,7Z,10Z)) (MGDGD4DS1839Z12Z15Z1634Z7Z10Z)
   Monogalactosyldiacylglycerol (1-(9Z,12Z,15Z)-octadecatrienoyl,2-(7Z,10Z)-hexadecadienoyl, 18:3(9Z,12Z,15Z)/16:2(7Z,10Z)) + Oxidized ferredoxin + O2 + 4 NADPH -> Monogalactosyldiacylglycerol (1-(9Z,12Z,15Z)-octadecatrienoyl,2-(4Z,7Z,10Z)-hexadecatrienoyl, 18:3(9Z,12Z,15Z)/16:3(4Z,7Z,10Z)) + Reduced ferredoxin + 2 H2O + 4 NADP+  (chloroplast)
   Genes: Cre16.g658400.t1.2 or Cre17.g700950.t1.2 or Cre03.g183850.t1.2 or Cre06.g306350.t1.2 or Cre07.g334800.t1.2 or Cre07.g334800.t2.1

264. omega-3 desaturase (18:3(9Z,12Z,15Z)/16:3(7Z,10Z,13Z)) (MGDG) (MGDGW3DS1839Z12Z15Z1637Z10Z13Z2)
   Monogalactosyldiacylglycerol (1-(9Z,12Z,15Z)-octadecatrienoyl,2-(7Z,10Z)-hexadecadienoyl, 18:3(9Z,12Z,15Z)/16:2(7Z,10Z)) + Oxidized ferredoxin + O2 + 4 NADPH -> Monogalactosyldiacylglycerol (1-(9Z,12Z,15Z)-octadecatrienoyl,2-(7Z,10Z,13Z)-hexadecatrienoyl, 18:3(9Z,12Z,15Z)/16:3(7Z,10Z,13Z)) + Reduced ferredoxin + 2 H2O + 4 NADP+  (chloroplast)
   Genes: Cre01.g038600.t1.2 and (Cre16.g658400.t1.2 or Cre17.g700950.t1.2 or Cre03.g183850.t1.2 or Cre06.g306350.t1.2 or Cre07.g334800.t1.2 or Cre07.g334800.t2.1)

265. omega-6 desaturase (18:2(9Z,12Z)/16:1(7Z)) (MGDG) (MGDGW6DS1829Z12Z1617Z)
   Monogalactosyldiacylglycerol (1-(9Z)-octadecenoyl,2-(7Z)-hexadecenoyl, 18:1(9Z)/16:1(7Z)) + Oxidized ferredoxin + O2 + 4 NADPH -> Monogalactosyldiacylglycerol (1-(9Z,12Z)-octadecadienoyl,2-(7Z)-hexadecenoyl, 18:2(9Z,12Z)/16:1(7Z)) + Reduced ferredoxin + 2 H2O + 4 NADP+  (chloroplast)
   Genes: Cre13.g590500.t1.1 and (Cre16.g658400.t1.2 or Cre17.g700950.t1.2 or Cre03.g183850.t1.2 or Cre06.g306350.t1.2 or Cre07.g334800.t1.2 or Cre07.g334800.t2.1)